A KEGG organism pathway
Organism: Burkholderia cepacia GG4 (Prokaryotes > Bacteria > Betaproteobacteria > Burkholderia) (part 8 of 10)
Projected from a reference pathway through KEGG orthologs, so not all of it need apply to this organism.

## Further reactions
dADP <=> dAMP. ATP + dAMP <=> ADP + dADP (R01547, EC 2.7.4.3). Catalysed by adenylate kinase: GEM_0882.
dAMP <=> Deoxyadenosine. dAMP + H2O <=> Deoxyadenosine + Orthophosphate (R02088, EC 3.1.3.5). Catalysed by 5'/3'-nucleotidase: GEM_1603, GEM_5369.
Methanesulfonic acid <=> Sulfite. Methanesulfonic acid + NADH + H+ + Oxygen <=> Formaldehyde + NAD+ + Sulfite + H2O (R09513, EC 1.14.13.111). Catalysed by toluene monooxygenase electron transfer component: GEM_5810; methanesulfonate monooxygenase subunit alpha: GEM_5812; methanesulfonate monooxygenase subunit beta: GEM_5811.
Methanesulfonic acid <=> Sulfite. Methanesulfonic acid + Reduced FMN + Oxygen <=> FMN + Sulfite + H2O + Formaldehyde (R10206, EC 1.14.14.34, 1.14.14.5). Catalysed by FMN reductase: GEM_3274; alkanesulfonate monooxygenase: GEM_1867, GEM_4164, GEM_4364.
L-Methionine <=> L-Methionine S-oxide. L-Methionine + Thioredoxin disulfide + H2O <=> L-Methionine S-oxide + Thioredoxin (R02025, EC 1.8.4.14). Catalysed by L-methionine (R)-S-oxide reductase: GEM_2363.
Cob(I)yrinate a,c diamide <=> Adenosyl cobyrinate a,c diamide. Cob(I)yrinate a,c diamide + ATP <=> Adenosyl cobyrinate a,c diamide + Triphosphate (R05220, EC 2.5.1.17). Catalysed by cob(I)alamin adenosyltransferase: GEM_2790; cob(I)alamin adenosyltransferase: GEM_1762.
1-(5'-Phosphoribosyl)-5-amino-4-imidazolecarboxamide <=> 5-Amino-4-imidazolecarboxyamide. 1-(5'-Phosphoribosyl)-5-amino-4-imidazolecarboxamide + Diphosphate <=> 5-Amino-4-imidazolecarboxyamide + 5-Phospho-alpha-D-ribose 1-diphosphate (R04378, EC 2.4.2.7). Catalysed by adenine phosphoribosyltransferase: GEM_0657.
Hypoxanthine <=> Adenine. Adenine + H2O <=> Hypoxanthine + Ammonia (R01244, EC 3.5.4.2). Catalysed by adenine deaminase: GEM_2501.
IMP <=> Hypoxanthine. IMP + Diphosphate <=> Hypoxanthine + 5-Phospho-alpha-D-ribose 1-diphosphate (R01132, EC 2.4.2.8). Catalysed by hypoxanthine phosphoribosyltransferase: GEM_2930.
Dimethylallyl diphosphate <=> tRNA containing 6-isopentenyladenosine. Dimethylallyl diphosphate + tRNA adenine <=> Diphosphate + tRNA containing 6-isopentenyladenosine (R01122, EC 2.5.1.75). Catalysed by tRNA dimethylallyltransferase: GEM_2763.
3-Methyl-2-oxobutanoic acid <=> L-Valine. L-Valine + Pyruvate <=> 3-Methyl-2-oxobutanoic acid + L-Alanine (R01215, EC 2.6.1.66). Catalysed by alanine-synthesizing transaminase: GEM_1569.
3-Methyl-2-oxobutanoic acid <=> [Dihydrolipoyllysine-residue (2-methylpropanoyl)transferase] S-(2-methylpropanoyl)dihydrolipoyllysine. 3-Methyl-2-oxobutanoic acid + Enzyme N6-(lipoyl)lysine <=> [Dihydrolipoyllysine-residue (2-methylpropanoyl)transferase] S-(2-methylpropanoyl)dihydrolipoyllysine + CO2 (R01701, EC 1.2.4.4). Catalysed by 2-oxoisovalerate dehydrogenase E1 component subunit alpha: GEM_2217; 2-oxoisovalerate dehydrogenase E1 component subunit beta: GEM_2216.
2-Oxobutanoate <=> 2-(alpha-Hydroxypropyl)thiamine diphosphate. 2-Oxobutanoate + Thiamin diphosphate <=> 2-(alpha-Hydroxypropyl)thiamine diphosphate + CO2 (R10996, EC 1.2.4.4). Catalysed by 2-oxoisovalerate dehydrogenase E1 component subunit alpha: GEM_2217; 2-oxoisovalerate dehydrogenase E1 component subunit beta: GEM_2216.
2-(alpha-Hydroxypropyl)thiamine diphosphate <=> Enzyme N6-(S-propyldihydrolipoyl)lysine. 2-(alpha-Hydroxypropyl)thiamine diphosphate + Enzyme N6-(lipoyl)lysine <=> Enzyme N6-(S-propyldihydrolipoyl)lysine + Thiamin diphosphate (R10997, EC 1.2.4.4). Catalysed by 2-oxoisovalerate dehydrogenase E1 component subunit alpha: GEM_2217; 2-oxoisovalerate dehydrogenase E1 component subunit beta: GEM_2216.
(S)-3-Methyl-2-oxopentanoic acid <=> [Dihydrolipoyllysine-residue (2-methylpropanoyl)transferase] S-(2-methylbutanoyl)dihydrolipoyllysine. (S)-3-Methyl-2-oxopentanoic acid + Enzyme N6-(lipoyl)lysine <=> [Dihydrolipoyllysine-residue (2-methylpropanoyl)transferase] S-(2-methylbutanoyl)dihydrolipoyllysine + CO2 (R04225, EC 1.2.4.4). Catalysed by 2-oxoisovalerate dehydrogenase E1 component subunit alpha: GEM_2217; 2-oxoisovalerate dehydrogenase E1 component subunit beta: GEM_2216.
(S)-2-Methylbutanoyl-CoA <=> [Dihydrolipoyllysine-residue (2-methylpropanoyl)transferase] S-(2-methylbutanoyl)dihydrolipoyllysine. (S)-2-Methylbutanoyl-CoA + Enzyme N6-(dihydrolipoyl)lysine <=> CoA + [Dihydrolipoyllysine-residue (2-methylpropanoyl)transferase] S-(2-methylbutanoyl)dihydrolipoyllysine (R03174, EC 2.3.1.168). Catalysed by 2-oxoisovalerate dehydrogenase E2 component (dihydrolipoyl transacylase): GEM_2215.
D-Fructose <=> D-Fructose 6-phosphate. ATP + D-Fructose <=> ADP + D-Fructose 6-phosphate (R00760, EC 2.7.1.4). Catalysed by fructokinase: GEM_0467, GEM_0836, GEM_1893.
D-Fructose 1-phosphate <=> Glycerone phosphate. D-Fructose 1-phosphate <=> Glycerone phosphate + D-Glyceraldehyde (R02568, EC 4.1.2.13). Catalysed by fructose-bisphosphate aldolase, class II: GEM_0807.
D-Mannose <=> D-Mannose 6-phosphate. Protein N(pi)-phospho-L-histidine + D-Mannose <=> Protein histidine + D-Mannose 6-phosphate (R02630, EC 2.7.1.191). Catalysed by mannose PTS system EIIA component: GEM_0577.
alpha-D-Glucose <=> beta-D-Glucose (R01602, EC 5.1.3.3). Catalysed by aldose 1-epimerase: GEM_2897.
beta-D-Glucose <=> beta-D-Glucose 6-phosphate. ATP + beta-D-Glucose <=> ADP + beta-D-Glucose 6-phosphate (R01600, EC 2.7.1.2). Catalysed by glucokinase: GEM_2566.
CTP <=> CMP. CTP + H2O <=> CMP + Diphosphate (R00515, EC 3.6.1.-). Catalysed by nucleoside triphosphate pyrophosphatase: GEM_1110.
CMP <=> Cytidine. CMP + H2O <=> Cytidine + Orthophosphate (R00511, EC 3.1.3.5). Catalysed by 5'/3'-nucleotidase: GEM_1603, GEM_5369.
Uracil <=> Cytosine. Cytosine + H2O <=> Uracil + Ammonia (R00974, EC 3.5.4.1). Catalysed by cytosine/creatinine deaminase: GEM_4291.
Cytidine <=> Cytosine. Cytidine + Orthophosphate <=> Cytosine + alpha-D-Ribose 1-phosphate (R02296, EC 2.4.2.2). Catalysed by purine/pyrimidine-nucleoside phosphorylase: GEM_3912.
CDP <=> CMP. ATP + CMP <=> ADP + CDP (R00512, EC 2.7.4.25). Catalysed by CMP/dCMP kinase: GEM_2474.
dCTP <=> dUTP. dCTP + H2O <=> dUTP + Ammonia (R02325, EC 3.5.4.13). Catalysed by dCTP deaminase: GEM_0998.
dUDP <=> dUMP. ATP + dUMP <=> ADP + dUDP (R02098, EC 2.7.4.9). Catalysed by dTMP kinase: GEM_1532.
D-Lysine <=> 6-Amino-2-oxohexanoate. D-Lysine + 2-Oxo acid <=> 6-Amino-2-oxohexanoate + D-Amino acid (R02851, EC 2.6.1.21). Catalysed by D-alanine transaminase: GEM_0544.
L-Pipecolate <=> Delta1-Piperideine-2-carboxylate. L-Pipecolate + NAD+ <=> Delta1-Piperideine-2-carboxylate + NADH + H+ (R02201, EC 1.5.1.1). Catalysed by 1-piperideine-2-carboxylate/1-pyrroline-2-carboxylate reductase [NAD(P)H]: GEM_4275.
L-Serine <=> D-Serine (R00589, EC 5.1.1.10). Catalysed by amino-acid racemase: GEM_1285.
D-Serine <=> Pyruvate. D-Serine <=> Pyruvate + Ammonia (R00221, EC 4.3.1.18). Catalysed by D-serine dehydratase: GEM_3486.
L-Serine <=> Dehydroalanine. L-Serine <=> Dehydroalanine + H2O (R00590, EC 4.3.1.17). Catalysed by L-serine dehydratase: GEM_0133, GEM_3301; L-serine/L-threonine ammonia-lyase: GEM_2198.
L-Serine <=> 5,10-Methylenetetrahydromethanopterin. L-Serine + 5,6,7,8-Tetrahydromethanopterin <=> 5,10-Methylenetetrahydromethanopterin + Glycine + H2O (R09099, EC 2.1.2.1). Catalysed by glycine hydroxymethyltransferase: GEM_2727, GEM_3359, GEM_5265.
D-Glycerate <=> 2-Hydroxy-3-oxopropanoate. D-Glycerate + NAD+ <=> 2-Hydroxy-3-oxopropanoate + NADH + H+ (R01745, EC 1.1.1.60). Catalysed by 2-hydroxy-3-oxopropionate reductase: GEM_1545.
D-Glycerate <=> 2-Hydroxy-3-oxopropanoate. D-Glycerate + NADP+ <=> 2-Hydroxy-3-oxopropanoate + NADPH + H+ (R01747, EC 1.1.1.60). Catalysed by 2-hydroxy-3-oxopropionate reductase: GEM_1545.
N-Acetyl-D-glucosamine <=> N-Acetyl-alpha-D-glucosamine 1-phosphate. N-Acetyl-D-glucosamine + ATP <=> N-Acetyl-alpha-D-glucosamine 1-phosphate + ADP (R08968, EC 2.7.1.162, 2.7.1.-). Catalysed by N-acetylmuramate 1-kinase: GEM_0734.
Chitobiose <=> N-Acetyl-D-glucosamine. Chitobiose + H2O <=> 2 N-Acetyl-D-glucosamine (R00022, EC 3.2.1.52). Catalysed by beta-N-acetylhexosaminidase: GEM_2380.
Uroporphyrinogen I <=> Coproporphyrinogen I. Uroporphyrinogen I <=> Coproporphyrinogen I + 4 CO2 (R04972, EC 4.1.1.37). Catalysed by uroporphyrinogen decarboxylase: GEM_0106.
Protoporphyrin <=> Magnesium protoporphyrin. ATP + Protoporphyrin + Magnesium cation + H2O <=> ADP + Orthophosphate + Magnesium protoporphyrin + 2 H+ (R03877, EC 6.6.1.1). Catalysed by magnesium chelatase subunit I: GEM_1756.
Heme <=> Heme O. Heme + H2O + trans,trans-Farnesyl diphosphate <=> Heme O + Diphosphate (R07411, EC 2.5.1.141). Catalysed by heme o synthase: GEM_0602.
Heme O <=> Heme A. Heme O + H2O + 2 Acceptor <=> Heme A + 2 Reduced acceptor (R07412, EC 1.17.99.9). Catalysed by heme a synthase: GEM_0601.
L-Proline <=> 1-Pyrroline-2-carboxylate. L-Proline + NAD+ <=> 1-Pyrroline-2-carboxylate + NADH + H+ (R01246, EC 1.5.1.1). Catalysed by 1-piperideine-2-carboxylate/1-pyrroline-2-carboxylate reductase [NAD(P)H]: GEM_4275.
L-Proline <=> 1-Pyrroline-2-carboxylate. L-Proline + NADP+ <=> 1-Pyrroline-2-carboxylate + NADPH + H+ (R01249, EC 1.5.1.1). Catalysed by 1-piperideine-2-carboxylate/1-pyrroline-2-carboxylate reductase [NAD(P)H]: GEM_4275.
Hydroxyproline <=> L-1-Pyrroline-3-hydroxy-5-carboxylate. Hydroxyproline + NAD+ <=> L-1-Pyrroline-3-hydroxy-5-carboxylate + NADH + H+ (R03291, EC 1.5.1.2). Catalysed by pyrroline-5-carboxylate reductase: GEM_2797, GEM_4654, GEM_4695.
Hydroxyproline <=> L-1-Pyrroline-3-hydroxy-5-carboxylate. Hydroxyproline + NADP+ <=> L-1-Pyrroline-3-hydroxy-5-carboxylate + NADPH + H+ (R03293, EC 1.5.1.2). Catalysed by pyrroline-5-carboxylate reductase: GEM_2797, GEM_4654, GEM_4695.
L-Proline <=> D-Proline (R01255, EC 5.1.1.4). Catalysed by proline racemase: GEM_4272, GEM_4657, GEM_4714.
alpha-D-Ribose 1-phosphate <=> D-Ribose 5-phosphate (R01057, EC 5.4.2.2). Catalysed by phosphomannomutase / phosphoglucomutase: GEM_2630.
UMP <=> UTP. UTP + H2O <=> UMP + Diphosphate (R00662, EC 3.6.1.-). Catalysed by nucleoside triphosphate pyrophosphatase: GEM_1110.
UMP <=> Uridine. UMP + H2O <=> Uridine + Orthophosphate (R00963, EC 3.1.3.5). Catalysed by 5'/3'-nucleotidase: GEM_1603, GEM_5369.
UMP <=> Uracil. UMP + Diphosphate <=> Uracil + 5-Phospho-alpha-D-ribose 1-diphosphate (R00966, EC 2.4.2.9). Catalysed by uracil phosphoribosyltransferase: GEM_1117; pyrimidine operon attenuation protein / uracil phosphoribosyltransferase: GEM_2660.
Riboflavin <=> FMN. FMN + H2O <=> Riboflavin + Orthophosphate (R00548, EC 3.1.3.102). Catalysed by FMN hydrolase / 5-amino-6-(5-phospho-D-ribitylamino)uracil phosphatase: GEM_5167.
Thiamin diphosphate <=> Thiamin monophosphate. Thiamin diphosphate + H2O <=> Thiamin monophosphate + Orthophosphate (R00615, EC 3.6.1.-). Catalysed by ribosome biogenesis GTPase / thiamine phosphate phosphatase: GEM_2444.
Thiamin diphosphate <=> Thiamin triphosphate. Thiamin diphosphate + ADP <=> Thiamin triphosphate + AMP (R11319, EC 2.7.4.3). Catalysed by adenylate kinase: GEM_0882.
1-Phosphatidyl-D-myo-inositol <=> Inositol 1-phosphate. 1-Phosphatidyl-D-myo-inositol + H2O <=> Inositol 1-phosphate + 1,2-Diacyl-sn-glycerol (R03332, EC 3.1.4.3, 4.6.1.13). Catalysed by phospholipase C: GEM_0283, GEM_0485, GEM_2347, GEM_4286; 1-phosphatidylinositol phosphodiesterase: GEM_3692.
Inositol 1-phosphate <=> myo-Inositol. Inositol 1-phosphate + H2O <=> myo-Inositol + Orthophosphate (R01185, EC 3.1.3.25). Catalysed by myo-inositol-1(or 4)-monophosphatase: GEM_1344.
myo-Inositol <=> 2,4,6/3,5-Pentahydroxycyclohexanone. myo-Inositol + NAD+ <=> 2,4,6/3,5-Pentahydroxycyclohexanone + NADH + H+ (R01183, EC 1.1.1.18). Catalysed by myo-inositol 2-dehydrogenase / D-chiro-inositol 1-dehydrogenase: GEM_2002.
2,4,6/3,5-Pentahydroxycyclohexanone <=> 3D-3,5/4-Trihydroxycyclohexane-1,2-dione. 2,4,6/3,5-Pentahydroxycyclohexanone <=> 3D-3,5/4-Trihydroxycyclohexane-1,2-dione + H2O (R02782, EC 4.2.1.44). Catalysed by inosose dehydratase: GEM_2001, GEM_2009.
3D-3,5/4-Trihydroxycyclohexane-1,2-dione <=> 5-Deoxy-D-glucuronate. 3D-3,5/4-Trihydroxycyclohexane-1,2-dione + H2O <=> 5-Deoxy-D-glucuronate (R08603, EC 3.7.1.22). Catalysed by 3D-(3,5/4)-trihydroxycyclohexane-1,2-dione acylhydrolase (decyclizing): GEM_2008.
5-Deoxy-D-glucuronate <=> 2-Deoxy-5-keto-D-gluconic acid (R08503, EC 5.3.1.30). Catalysed by 5-deoxy-glucuronate isomerase: GEM_2010.
Menaquinone <=> Menaquinol. Menaquinone + H+ + NADH <=> Menaquinol + NAD+ (R02964, EC 1.6.5.2). Catalysed by NAD(P)H dehydrogenase (quinone): GEM_4558, GEM_4996; NAD(P)H dehydrogenase (quinone): GEM_0226; NAD(P)H dehydrogenase (quinone): GEM_5420.
4-Hydroxybenzoate <=> 4-Hydroxybenzaldehyde. 4-Hydroxybenzaldehyde + NAD+ + H2O <=> 4-Hydroxybenzoate + NADH + H+ (R01293, EC 1.2.1.28). Catalysed by benzaldehyde dehydrogenase (NAD): GEM_0848.
4-Hydroxybenzoate <=> 3,4-Dihydroxybenzoate. 4-Hydroxybenzoate + Oxygen + NADPH + H+ <=> 3,4-Dihydroxybenzoate + NADP+ + H2O (R01298, EC 1.14.13.2). Catalysed by p-hydroxybenzoate 3-monooxygenase: GEM_5529.
2-Polyprenyl-6-methoxyphenol <=> 2-Polyprenyl-6-methoxy-1,4-benzoquinone. 2-Polyprenyl-6-methoxyphenol + Oxygen <=> 2-Polyprenyl-6-methoxy-1,4-benzoquinone + H2O (R08773, EC 1.14.13.-). Catalysed by 2-octaprenyl-6-methoxyphenol hydroxylase: GEM_2829.
2-Polyprenyl-6-methoxy-1,4-benzoquinone <=> 2-Polyprenyl-3-methyl-6-methoxy-1,4-benzoquinone. 2-Polyprenyl-6-methoxy-1,4-benzoquinone + S-Adenosyl-L-methionine <=> 2-Polyprenyl-3-methyl-6-methoxy-1,4-benzoquinone + S-Adenosyl-L-homocysteine (R08774). Catalysed by demethylmenaquinone methyltransferase / 2-methoxy-6-polyprenyl-1,4-benzoquinol methylase: GEM_0709.
2-Polyprenyl-3-methyl-6-methoxy-1,4-benzoquinone <=> 2-Polyprenyl-3-methyl-5-hydroxy-6-methoxy-1,4-benzoquinone. 2-Polyprenyl-3-methyl-6-methoxy-1,4-benzoquinone + Reduced acceptor + Oxygen <=> 2-Polyprenyl-3-methyl-5-hydroxy-6-methoxy-1,4-benzoquinone + Acceptor + H2O (R08775, EC 1.14.13.-). Catalysed by 3-demethoxyubiquinol 3-hydroxylase: GEM_2969.
Links Ubiquinol and Ubiquinone. 2 Ubiquinol + Oxygen + 4 H+ <=> 2 Ubiquinone + 2 H2O + 4 H+ (R11325, EC 7.1.1.7). Catalysed by cytochrome bd ubiquinol oxidase subunit I: GEM_0622, GEM_4957, GEM_5727; cytochrome bd ubiquinol oxidase subunit II: GEM_0621, GEM_4958, GEM_5726.
Links Ubiquinol and Ubiquinone. 2 Ubiquinol + Oxygen + 8 H+ <=> 2 Ubiquinone + 2 H2O + 8 H+ (R11335, EC 7.1.1.3). Catalysed by cytochrome o ubiquinol oxidase subunit II: GEM_0724, GEM_1359; cytochrome o ubiquinol oxidase subunit I: GEM_0725, GEM_1360.
meso-2,6-Diaminoheptanedioate <=> UDP-N-acetylmuramoyl-L-alanyl-gamma-D-glutamyl-meso-2,6-diaminopimelate. ATP + UDP-N-acetylmuramoyl-L-alanyl-D-glutamate + meso-2,6-Diaminoheptanedioate <=> ADP + Orthophosphate + UDP-N-acetylmuramoyl-L-alanyl-gamma-D-glutamyl-meso-2,6-diaminopimelate (R02788, EC 6.3.2.13). Catalysed by UDP-N-acetylmuramoyl-L-alanyl-D-glutamate--2,6-diaminopimelate ligase: GEM_2964.
UDP-N-acetylmuramoyl-L-alanyl-gamma-D-glutamyl-meso-2,6-diaminopimelate <=> UDP-N-acetylmuramoyl-L-alanyl-D-glutamyl-6-carboxy-L-lysyl-D-alanyl-D-alanine. ATP + UDP-N-acetylmuramoyl-L-alanyl-gamma-D-glutamyl-meso-2,6-diaminopimelate + D-Alanyl-D-alanine <=> ADP + Orthophosphate + UDP-N-acetylmuramoyl-L-alanyl-D-glutamyl-6-carboxy-L-lysyl-D-alanyl-D-alanine (R04617, EC 6.3.2.10). Catalysed by UDP-N-acetylmuramoyl-tripeptide--D-alanyl-D-alanine ligase: GEM_2963.
UDP-N-acetylmuramoyl-L-alanyl-D-glutamyl-6-carboxy-L-lysyl-D-alanyl-D-alanine <=> Undecaprenyl-diphospho-N-acetylmuramoyl-L-alanyl-D-glutamyl-meso-2,6-diaminopimeloyl-D-alanyl-D-alanine. UDP-N-acetylmuramoyl-L-alanyl-D-glutamyl-6-carboxy-L-lysyl-D-alanyl-D-alanine + di-trans,poly-cis-Undecaprenyl phosphate <=> UMP + Undecaprenyl-diphospho-N-acetylmuramoyl-L-alanyl-D-glutamyl-meso-2,6-diaminopimeloyl-D-alanyl-D-alanine (R05630, EC 2.7.8.13). Catalysed by phospho-N-acetylmuramoyl-pentapeptide-transferase: GEM_2962.
Undecaprenyl-diphospho-N-acetylmuramoyl-L-alanyl-D-glutamyl-meso-2,6-diaminopimeloyl-D-alanyl-D-alanine <=> Undecaprenyl-diphospho-N-acetylmuramoyl-(N-acetylglucosamine)-L-alanyl-D-glutamyl-meso-2,6-diaminopimeloyl-D-alanyl-D-alanine. Undecaprenyl-diphospho-N-acetylmuramoyl-L-alanyl-D-glutamyl-meso-2,6-diaminopimeloyl-D-alanyl-D-alanine + UDP-N-acetyl-alpha-D-glucosamine <=> Undecaprenyl-diphospho-N-acetylmuramoyl-(N-acetylglucosamine)-L-alanyl-D-glutamyl-meso-2,6-diaminopimeloyl-D-alanyl-D-alanine + UDP (R05032, EC 2.4.1.227). Catalysed by UDP-N-acetylglucosamine--N-acetylmuramyl-(pentapeptide) pyrophosphoryl-undecaprenol N-acetylglucosamine transferase: GEM_2959.
D-Glucose <=> Sucrose. D-Glucose + Levan <=> Sucrose + Levan (R05140, EC 2.4.1.10). Catalysed by levansucrase: GEM_4344.
alpha,alpha-Trehalose <=> D-Glucose. alpha,alpha-Trehalose + H2O <=> 2 D-Glucose (R00010, EC 3.2.1.28). Catalysed by alpha,alpha-trehalase: GEM_3610.
UDP-glucose <=> alpha,alpha'-Trehalose 6-phosphate. UDP-glucose + alpha-D-Glucose 6-phosphate <=> UDP + alpha,alpha'-Trehalose 6-phosphate (R02737, EC 2.4.1.15). Catalysed by trehalose 6-phosphate synthase: GEM_1036, GEM_2355, GEM_4157.
alpha,alpha'-Trehalose 6-phosphate <=> alpha,alpha-Trehalose. alpha,alpha'-Trehalose 6-phosphate + H2O <=> alpha,alpha-Trehalose + Orthophosphate (R02778, EC 3.1.3.12). Catalysed by trehalose 6-phosphate phosphatase: GEM_2356.
UDP-glucose <=> Cellulose. UDP-glucose + Cellulose <=> UDP + Cellulose (R02889, EC 2.4.1.12). Catalysed by cellulose synthase (UDP-forming): GEM_2044.
Cellobiose <=> D-Glucose. Cellobiose + H2O <=> 2 D-Glucose (R00306, EC 3.2.1.21). Catalysed by beta-glucosidase: GEM_4672.
Cellodextrin <=> Cellobiose. Cellodextrin + (n-2) H2O <=> (n-2) D-Glucose + Cellobiose (R02887, EC 3.2.1.21). Catalysed by beta-glucosidase: GEM_4672.
beta-D-Glucoside <=> D-Glucose. beta-D-Glucoside + H2O <=> D-Glucose + ROH (R03527, EC 3.2.1.21). Catalysed by beta-glucosidase: GEM_4672.
D-Glucuronolactone <=> D-Glucarate. D-Glucuronolactone + NAD+ + 2 H2O <=> D-Glucarate + NADH + H+ (R02957, EC 1.2.1.3). Catalysed by aldehyde dehydrogenase (NAD+): GEM_1012, GEM_1658, GEM_3210, GEM_4717, GEM_5254.
D-Glucarate <=> 5-Dehydro-4-deoxy-D-glucarate. D-Glucarate <=> 5-Dehydro-4-deoxy-D-glucarate + H2O (R02752, EC 4.2.1.40). Catalysed by glucarate dehydratase: GEM_0209, GEM_2350.
5-Dehydro-4-deoxy-D-glucarate <=> 2,5-Dioxopentanoate. 5-Dehydro-4-deoxy-D-glucarate <=> 2,5-Dioxopentanoate + H2O + CO2 (R02279, EC 4.2.1.41). Catalysed by 5-dehydro-4-deoxyglucarate dehydratase: GEM_5882.
5-Dehydro-4-deoxy-D-glucarate <=> 2-Hydroxy-3-oxopropanoate. 5-Dehydro-4-deoxy-D-glucarate <=> Pyruvate + 2-Hydroxy-3-oxopropanoate (R02754, EC 4.1.2.20). Catalysed by 2-dehydro-3-deoxyglucarate aldolase: GEM_0319.
D-Glucarate <=> 2-Dehydro-3-deoxy-D-glucarate. D-Glucarate <=> 2-Dehydro-3-deoxy-D-glucarate + H2O (R08056, EC 4.2.1.40). Catalysed by glucarate dehydratase: GEM_0209, GEM_2350.
L-Gulonate <=> D-Fructuronate. L-Gulonate + NAD+ <=> D-Fructuronate + NADH + H+ (R10848, EC 1.1.1.380). Catalysed by L-gulonate 5-dehydrogenase: GEM_3242.
3-Dehydro-L-gulonate <=> (4R,5S)-4,5,6-Trihydroxy-2,3-dioxohexanoate. 3-Dehydro-L-gulonate + NAD+ <=> (4R,5S)-4,5,6-Trihydroxy-2,3-dioxohexanoate + NADH + H+ (R02637, EC 1.1.1.130). Catalysed by 3-dehydro-L-gulonate 2-dehydrogenase: GEM_3243.
L-Lyxonate <=> 2-Dehydro-3-deoxy-L-arabinonate. L-Lyxonate <=> 2-Dehydro-3-deoxy-L-arabinonate + H2O (R12761, EC 4.2.1.176). Catalysed by L-lyxonate dehydratase: GEM_5480.
2-Dehydro-3-deoxy-L-arabinonate <=> 2,5-Dioxopentanoate. 2-Dehydro-3-deoxy-L-arabinonate <=> 2,5-Dioxopentanoate + H2O (R02278, EC 4.2.1.43). Catalysed by 2-keto-3-deoxy-L-arabinonate dehydratase: GEM_3979, GEM_5481, GEM_5607.
3-Dehydro-L-gulonate <=> (4R,5S)-4,5,6-Trihydroxy-2,3-dioxohexanoate. 3-Dehydro-L-gulonate + NADP+ <=> (4R,5S)-4,5,6-Trihydroxy-2,3-dioxohexanoate + NADPH + H+ (R02639, EC 1.1.1.130). Catalysed by 3-dehydro-L-gulonate 2-dehydrogenase: GEM_3243.
L-Arabinose <=> L-Arabinono-1,4-lactone. L-Arabinose + NAD+ <=> L-Arabinono-1,4-lactone + NADH + H+ (R01757, EC 1.1.1.376). Catalysed by L-arabinose 1-dehydrogenase: GEM_5608.
L-Arabinono-1,4-lactone <=> L-Arabinonate. L-Arabinono-1,4-lactone + H2O <=> L-Arabinonate (R02526, EC 3.1.1.15). Catalysed by L-arabinonolactonase: GEM_5612.
L-Arabinonate <=> 2-Dehydro-3-deoxy-L-arabinonate. L-Arabinonate <=> 2-Dehydro-3-deoxy-L-arabinonate + H2O (R02522, EC 4.2.1.25). Catalysed by L-arabonate dehydrase: GEM_5606.
L-Arabinose <=> L-Arabinono-1,4-lactone. L-Arabinose + NADP+ <=> L-Arabinono-1,4-lactone + NADPH + H+ (R10787, EC 1.1.1.376). Catalysed by L-arabinose 1-dehydrogenase: GEM_5608.
O-Succinyl-L-homoserine <=> L-Homocysteine. O-Succinyl-L-homoserine + Hydrogen sulfide <=> L-Homocysteine + Succinate (R01288, EC 2.5.1.-). Catalysed by O-succinylhomoserine sulfhydrylase: GEM_4795.
Indole-3-acetaldehyde <=> Indole-3-acetate. Indole-3-acetaldehyde + NAD+ + H2O <=> Indole-3-acetate + NADH + H+ (R02678, EC 1.2.1.3). Catalysed by aldehyde dehydrogenase (NAD+): GEM_1012, GEM_1658, GEM_3210, GEM_4717, GEM_5254.
(Indol-3-yl)acetamide <=> Indole-3-acetate. (Indol-3-yl)acetamide + H2O <=> Indole-3-acetate + Ammonia (R03096, EC 3.5.1.4). Catalysed by amidase: GEM_0184, GEM_3786.
3-Indoleacetonitrile <=> Indole-3-acetate. 3-Indoleacetonitrile + 2 H2O <=> Indole-3-acetate + Ammonia (R03093, EC 3.5.5.1). Catalysed by nitrilase: GEM_2822.
Phenylacetyl-CoA <=> Phenylacetic acid. Phenylacetyl-CoA + H2O <=> Phenylacetic acid + CoA (R09840, EC 3.1.2.-). Catalysed by acyl-CoA thioesterase: GEM_2984.
3-Oxoadipyl-CoA <=> 3-Oxoadipate. Succinyl-CoA + 3-Oxoadipate <=> Succinate + 3-Oxoadipyl-CoA (R02990, EC 2.8.3.6). Catalysed by 3-oxoadipate CoA-transferase, alpha subunit: GEM_5528; 3-oxoadipate CoA-transferase, beta subunit: GEM_5527.
3-Oxoadipate <=> 2-Maleylacetate. 3-Oxoadipate + NAD+ <=> 2-Maleylacetate + NADH + H+ (R02988, EC 1.3.1.32). Catalysed by maleylacetate reductase: GEM_4965, GEM_5253.
3-Oxoadipate <=> 2-Maleylacetate. 3-Oxoadipate + NADP+ <=> 2-Maleylacetate + NADPH + H+ (R02989, EC 1.3.1.32). Catalysed by maleylacetate reductase: GEM_4965, GEM_5253.
3,4-Dihydroxyphenylacetaldehyde <=> 3,4-Dihydroxyphenylacetate. 3,4-Dihydroxyphenylacetaldehyde + NAD+ + H2O <=> 3,4-Dihydroxyphenylacetate + NADH + H+ (R03300, EC 1.2.1.39). Catalysed by phenylacetaldehyde dehydrogenase: GEM_3682, GEM_5083, GEM_5541.
L-Formylkynurenine <=> Formylanthranilate. L-Formylkynurenine + H2O <=> Formylanthranilate + L-Alanine (R03936, EC 3.7.1.3). Catalysed by kynureninase: GEM_0852.
Formylanthranilate <=> Anthranilate. Formylanthranilate + H2O <=> Formate + Anthranilate (R00988, EC 3.5.1.9). Catalysed by arylformamidase: GEM_1713; arylformamidase: GEM_0853.
Anthranilate <=> L-Kynurenine. L-Kynurenine + H2O <=> Anthranilate + L-Alanine (R00987, EC 3.7.1.3). Catalysed by kynureninase: GEM_0852.
3-Hydroxyanthranilate <=> Cinnavalininate. 2 3-Hydroxyanthranilate + 4 Oxygen <=> Cinnavalininate + 2 Superoxide + 2 Hydrogen peroxide + 2 H+ (R02670, EC 1.11.1.21, 1.11.1.6). Catalysed by catalase: GEM_0002, GEM_4199; catalase-peroxidase: GEM_2800.
Nicotinate D-ribonucleotide <=> Nicotinate. Nicotinate D-ribonucleotide + Diphosphate + ADP + Orthophosphate <=> Nicotinate + 5-Phospho-alpha-D-ribose 1-diphosphate + ATP + H2O + H+ (R01724, EC 6.3.4.21). Catalysed by nicotinate phosphoribosyltransferase: GEM_2418.
Nicotinate <=> Nicotinamide. Nicotinamide + H2O <=> Nicotinate + Ammonia (R01268, EC 3.5.1.19). Catalysed by nicotinamidase/pyrazinamidase: GEM_1522.
Nicotinate D-ribonucleotide <=> Nicotinate D-ribonucleoside. Nicotinate D-ribonucleotide + H2O <=> Nicotinate D-ribonucleoside + Orthophosphate (R03346, EC 3.1.3.5). Catalysed by 5'/3'-nucleotidase: GEM_1603, GEM_5369.
NAD+ <=> NADP+. ATP + NAD+ <=> ADP + NADP+ (R00104, EC 2.7.1.23). Catalysed by NAD+ kinase: GEM_2780.
dGDP <=> dGTP. dGTP + Pyruvate <=> dGDP + Phosphoenolpyruvate (R01858, EC 2.7.1.40). Catalysed by pyruvate kinase: GEM_0806.
dGDP <=> dGMP. ATP + dGMP <=> ADP + dGDP (R02090, EC 2.7.4.8). Catalysed by guanylate kinase: GEM_2528.
dCDP <=> dCMP. ATP + dCMP <=> ADP + dCDP (R01665, EC 2.7.4.25). Catalysed by CMP/dCMP kinase: GEM_2474.
Links Enzyme N6-(lipoyl)lysine + 4-Methyl-2-oxopentanoate and [Dihydrolipoyllysine-residue (2-methylpropanoyl)transferase] S-(3-methylbutanoyl)dihydrolipoyllysine. 4-Methyl-2-oxopentanoate + Enzyme N6-(lipoyl)lysine <=> [Dihydrolipoyllysine-residue (2-methylpropanoyl)transferase] S-(3-methylbutanoyl)dihydrolipoyllysine + CO2 (R01702, EC 1.2.4.4). Catalysed by 2-oxoisovalerate dehydrogenase E1 component subunit alpha: GEM_2217; 2-oxoisovalerate dehydrogenase E1 component subunit beta: GEM_2216.
L-Alanine <=> Pyruvate. L-Alanine + NAD+ + H2O <=> Pyruvate + Ammonia + NADH + H+ (R00396, EC 1.4.1.1). Catalysed by alanine dehydrogenase: GEM_4399.
L-Alanine <=> D-Alanine (R00401, EC 5.1.1.1). Catalysed by alanine racemase: GEM_1402, GEM_4542.
2,3-Dihydroxytoluene <=> 2-Hydroxy-6-keto-2,4-heptadienoate. 2,3-Dihydroxytoluene + Oxygen <=> 2-Hydroxy-6-keto-2,4-heptadienoate (R04089, EC 1.13.11.2). Catalysed by catechol 2,3-dioxygenase: GEM_5406.
Formate <=> CO2. Formate + NAD+ <=> H+ + CO2 + NADH (R00519, EC 1.17.1.9). Catalysed by formate dehydrogenase major subunit: GEM_2489, GEM_4778, GEM_4779; formate dehydrogenase iron-sulfur subunit: GEM_2488, GEM_4777; formate dehydrogenase subunit delta: GEM_2490; formate dehydrogenase subunit gamma: GEM_2487, GEM_4776.
4-Guanidinobutanamide <=> 4-Guanidinobutanoate. 4-Guanidinobutanamide + H2O <=> 4-Guanidinobutanoate + Ammonia (R03180, EC 3.5.1.4). Catalysed by amidase: GEM_0184, GEM_3786.
4-Guanidinobutanoate <=> 4-Aminobutanoate. 4-Guanidinobutanoate + H2O <=> 4-Aminobutanoate + Urea (R01990, EC 3.5.3.7). Catalysed by guanidinobutyrase: GEM_3196, GEM_5302.
L-Arginine <=> D-Arginine (R00567, EC 5.1.1.10). Catalysed by amino-acid racemase: GEM_1285.
D-Arginine <=> 5-Guanidino-2-oxopentanoate. D-Arginine + 2-Oxo acid <=> 5-Guanidino-2-oxopentanoate + D-Amino acid (R02924, EC 2.6.1.21). Catalysed by D-alanine transaminase: GEM_0544.
L-Arginine <=> 5-Guanidino-2-oxopentanoate. L-Arginine + Pyruvate <=> 5-Guanidino-2-oxopentanoate + L-Alanine (R08197, EC 2.6.1.84). Catalysed by arginine:pyruvate transaminase: GEM_4550.
Indole <=> L-Tryptophan. L-Serine + Indole <=> L-Tryptophan + H2O (R00674, EC 4.2.1.20). Catalysed by tryptophan synthase alpha chain: GEM_4801; tryptophan synthase beta chain: GEM_4803.
3-Dehydroshikimate <=> Shikimate. Shikimate + NAD+ <=> 3-Dehydroshikimate + NADH + H+ (R06847, EC 1.1.1.24). Catalysed by quinate/shikimate dehydrogenase (NAD+): GEM_5894.
Pyridoxal phosphate <=> Pyridoxamine phosphate. Pyridoxamine phosphate + H2O + Oxygen <=> Pyridoxal phosphate + Ammonia + Hydrogen peroxide (R00277, EC 1.4.3.5). Catalysed by pyridoxamine 5'-phosphate oxidase: GEM_0861, GEM_5207.
Pyridoxamine phosphate <=> Pyridoxamine. ATP + Pyridoxamine <=> ADP + Pyridoxamine phosphate (R02493, EC 2.7.1.35). Catalysed by pyridoxine kinase: GEM_2346.
D-Glucono-1,5-lactone <=> D-Glucose. D-Glucose + Quinone <=> D-Glucono-1,5-lactone + Hydroquinone (R00305, EC 1.1.5.9). Catalysed by glucose dehydrogenase: GEM_3905.
D-Glucono-1,5-lactone <=> D-Glucose. D-Glucose + Ubiquinone <=> D-Glucono-1,5-lactone + Ubiquinol (R06620, EC 1.1.5.2). Catalysed by quinoprotein glucose dehydrogenase: GEM_3560.
D-Gluconic acid <=> 6-Phospho-D-gluconate. ATP + D-Gluconic acid <=> ADP + 6-Phospho-D-gluconate (R01737, EC 2.7.1.12). Catalysed by gluconokinase: GEM_2858.
O-Phospho-L-serine <=> L-Cysteine. O-Phospho-L-serine + Hydrogen sulfide <=> L-Cysteine + Orthophosphate (R07274, EC 2.5.1.47). Catalysed by cysteine synthase: GEM_1695.
Tryptamine <=> Indole-3-acetaldehyde. Tryptamine + H2O + Oxygen <=> Indole-3-acetaldehyde + Ammonia + Hydrogen peroxide (R02173, EC 1.4.3.4). Catalysed by monoamine oxidase: GEM_5461, GEM_5472.
Androstenedione <=> Androsta-1,4-diene-3,17-dione. Androstenedione + Acceptor <=> Androsta-1,4-diene-3,17-dione + Reduced acceptor (R09884, EC 1.3.99.4). Catalysed by 3-oxosteroid 1-dehydrogenase: GEM_3819, GEM_4009.
Androsta-1,4-diene-3,17-dione <=> 9alpha-Hydroxyandrosta-1,4-diene-3,17-dione. Androsta-1,4-diene-3,17-dione + 2 Reduced ferredoxin + 2 H+ + Oxygen <=> 9alpha-Hydroxyandrosta-1,4-diene-3,17-dione + 2 Oxidized ferredoxin + H2O (R09860, EC 1.14.15.30). Catalysed by 3-ketosteroid 9alpha-monooxygenase subunit A: GEM_4096, GEM_4102; 3-ketosteroid 9alpha-monooxygenase subunit B: GEM_4012.

This pathway is Metabolic pathways - Burkholderia cepacia GG4.
KEGG pathway bct01100
